Hexuronide and Hexuronate Degradation (SMP0437631)

Organism: Prevotella stercorea DSM 18206
Category: Metabolite Pathway / Metabolic
Propagated by homology from SMP0000854

Description:
Beta-D-glucuronosides, D-glucuronate and D-fructuronate can be used as a source of carbon for E.coli. They are imported into E.coli's periplasmic space by membrane-associated protein (UidC/gusC), and are further imported into cytoplasm by hydrogen symporter. Beta-glucuronides undergoes hydrolysis by beta-D-glucuronidase to form D-glucuronate. D-glucuronate is isomerized by D-glucuronate isomerase to form D-fructuronate. D-fructuronate is further reduced to D-mannonate by D-mannonate oxidoreductase. D-mannonate dehydratase dehydrated to yield 2-dehydro-3-deoxy-D-gluconate. At this point, a common enzyme, 2-keto-3-deoxygluconokinase, phosphorylates 2-dehydro-3-deoxy-D-gluconate to yield 2-dehydro-3-deoxy-D-gluconate-6-phosphate. This product is then process by KHG/KDPG aldolase which in turn produces D-Glyceraldehyde 3-phosphate and Pyruvic Acid which then go into their respective sub pathways: glycolysis and pyruvate dehydrogenase. The pathway can also start from 3 other points: a hydrogen ion symporter (gluconate/fructuronate transporter GntP) of D-fructuronate, a hydrogen ion symporter (Hexuronate transporter) of aldehydo-D-galacturonate that spontaneously turns into D-tagaturonate. This compound can also be obtained by the reaction of aldehydo-L-galactonate with a NAD dependent l-galactonate oxidoreductase resulting in the release of NADH, hydrogen ion. Tagaturonate then undergoes an NADH-dependent reduction to D-altronate through an altronate oxidoreductase. D-altronate undergoes dehydration to yield 2-dehydro-3-deoxy-D-gluconate, the third and last point where the reaction can start from a hydrogen symporter of a 2-dehydro-3-deoy-D-gluconate.